Reactions with no subsystem in an organism or community that the file does not name (part 2 of 6)
Subsystem of model_updatedBiggDatabase (BioSystemsUM/bit-analysis), a genome-scale metabolic model of an organism or community that the file does not name. It holds 855 reactions and 383 genes.

- ocACP c Octanoyl-ACP (n-C8:0ACP) + h c H+ + malACP c Malonyl-[acyl-carrier protein] => co2 c CO2 CO2 + ACP c Acyl carrier protein + 3odecACP c 3-Oxodecanoyl-[acyl-carrier protein] in the cytosol. h c+malACP c+ocACP c→3odecACP c+ACP c+co2 c (EC 2.3.1.86), encoded by WP_002949773 and WP_011680782.
- h c H+ + nadph c Nicotinamide adenine dinucleotide phosphate - reduced + 3odecACP c 3-Oxodecanoyl-[acyl-carrier protein] <=> nadp c Nicotinamide adenine dinucleotide phosphate + 3hdecACP c (R)-3-Hydroxydecanoyl-[acyl-carrier protein] in the cytosol. 3odecACP c+h c+nadph c⇌3hdecACP c+nadp c (EC 1.1.1.100, 2.3.1.86, 2.3.1.85), encoded by WP_002949780.
- 3hdecACP c (R)-3-Hydroxydecanoyl-[acyl-carrier protein] => tdec2eACP c Trans-Dec-2-enoyl-[acyl-carrier protein] + h2o c H2O H2O in the cytosol. 3hdecACP c→h2o c+tdec2eACP c (EC 2.3.1.86, 2.3.1.85, 4.2.1.59, 4.2.1.58, 4.2.1.60, 4.2.1.61), encoded by WP_002885470.
- 3hpaACP c R-3-hydroxypalmitoyl-acyl-carrierprotein- + nadp c Nicotinamide adenine dinucleotide phosphate <=> h c H+ + nadph c Nicotinamide adenine dinucleotide phosphate - reduced + 3oxhdACP c 3-oxohexadecanoyl-acp in the cytosol. nadp c+3hpaACP c⇌h c+nadph c+3oxhdACP c, encoded by WP_002949780.
- h c H+ + malACP c Malonyl-[acyl-carrier protein] + 4methexACP c 4-methyl-hexanoyl-ACP => 6m3oACP c 6-methyl-3-oxo-octanoyl-ACP + co2 c CO2 CO2 + ACP c Acyl carrier protein in the cytosol. h c+malACP c+4methexACP c→ACP c+co2 c+6m3oACP c, encoded by WP_002949773 and WP_011680782.
- 3 h c H+ + 2 nadph c Nicotinamide adenine dinucleotide phosphate - reduced + preq0 c 7-cyano-7-carbaguanine => 2 nadp c Nicotinamide adenine dinucleotide phosphate + preq1 c 7-aminomethyl-7-deazaguanine in the cytosol. 3.0h c+2.0nadph c+preq0 c→2.0nadp c+preq1 c (EC 1.7.1.13), encoded by WP_002946191.
- h c H+ + nadph c Nicotinamide adenine dinucleotide phosphate - reduced + 15m3ohdACP c 15-methyl-3-oxo-hexa-decanoyl-ACP <=> nadp c Nicotinamide adenine dinucleotide phosphate + 15m3hdACP c 15-methyl-3-hydroxy-hexa-decanoyl-ACP in the cytosol. h c+nadph c+15m3ohdACP c⇌nadp c+15m3hdACP c, encoded by WP_002949780.
- 15m3hdACP c 15-methyl-3-hydroxy-hexa-decanoyl-ACP => 15methexeACP c 15-methyl-trans-hexa-dec-2-enoyl-ACP + h2o c H2O H2O in the cytosol. 15m3hdACP c→h2o c+15methexeACP c, encoded by WP_002885470.
- h c H+ + nadph c Nicotinamide adenine dinucleotide phosphate - reduced + 10m3ouACP c 10-methyl-3-oxo-undecanoyl-ACP <=> nadp c Nicotinamide adenine dinucleotide phosphate + 10m3uACP c 10-methyl-3-hydroxy-undecanoyl-ACP in the cytosol. h c+nadph c+10m3ouACP c⇌nadp c+10m3uACP c, encoded by WP_002949780.
- 10m3uACP c 10-methyl-3-hydroxy-undecanoyl-ACP <=> h2o c H2O H2O + 10mtu2eACP c 10-methyl-trans-undec-2-enoyl-ACP in the cytosol. 10m3uACP c⇌h2o c+10mtu2eACP c, encoded by WP_002885470.
- nad c Nicotinamide adenine dinucleotide + dttp c DTTP C10H13N2O14P3 <=> dtdp c DTDP C10H13N2O11P2 + nadp c Nicotinamide adenine dinucleotide phosphate in the cytosol. dttp c+nad c⇌dtdp c+nadp c, encoded by WP_041829076.
- dtdp c DTDP C10H13N2O11P2 + atp c ATP C10H12N5O13P3 <=> adp c ADP C10H12N5O10P2 + dttp c DTTP C10H13N2O14P3 in the cytosol. atp c+dtdp c⇌adp c+dttp c (EC 2.7.4.6), encoded by WP_002947909.
- uri c Uridine + dttp c DTTP C10H13N2O14P3 => dtdp c DTDP C10H13N2O11P2 + ump c UMP C9H11N2O9P in the cytosol. dttp c+uri c→dtdp c+ump c, encoded by WP_002946476.
- dtmp c DTMP C10H13N2O8P + atp c ATP C10H12N5O13P3 <=> adp c ADP C10H12N5O10P2 + dtdp c DTDP C10H13N2O11P2 in the cytosol. atp c+dtmp c⇌adp c+dtdp c (EC 2.7.4.9, 2.7.4.12, 2.7.4.13), encoded by WP_002946312.
- udpgal c UDPgalactose + 2 udpg c UDPglucose + 4 h2o c H2O H2O + dtdp6dm c DTDP 6 deoxy L mannose <=> 5 h c H+ + dtdp c DTDP C10H13N2O11P2 + 2 udp c UDP C9H11N2O12P2 + ump c UMP C9H11N2O9P + CPS LLA c Polysaccharide units Lactis specific in the cytosol. 4.0h2o c+2.0udpg c+udpgal c+dtdp6dm c⇌dtdp c+5.0h c+2.0udp c+ump c+CPS LLA c, no gene assigned.
- cytd c Cytidine + dttp c DTTP C10H13N2O14P3 <=> cmp c CMP C9H12N3O8P + dtdp c DTDP C10H13N2O11P2 in the cytosol. cytd c+dttp c⇌cmp c+dtdp c, encoded by WP_002946476.
- cmp c CMP C9H12N3O8P + h2o c H2O H2O => pi c Phosphate + cytd c Cytidine in the cytosol. cmp c+h2o c→cytd c+pi c (EC 3.1.3.5, 3.1.3.91), encoded by WP_082321149.
- cytd c Cytidine + itp c ITP C10H11N4O14P3 => h c H+ + idp c IDP C10H11N4O11P2 + cmp c CMP C9H12N3O8P in the cytosol. cytd c+itp c→cmp c+h c+idp c (EC 2.7.1.48), encoded by WP_002946476.
- cmp c CMP C9H12N3O8P + atp c ATP C10H12N5O13P3 <=> adp c ADP C10H12N5O10P2 + cdp c CDP C9H12N3O11P2 in the cytosol. atp c+cmp c⇌adp c+cdp c (EC 2.7.4.25, 2.7.4.14), encoded by WP_014621653.
- cdp c CDP C9H12N3O11P2 + trdrd c Reduced thioredoxin => dcdp c DCDP C9H12N3O10P2 + trdox c Oxidized thioredoxin + h2o c H2O H2O in the cytosol. cdp c+trdrd c→dcdp c+h2o c+trdox c (EC 1.17.4.1), encoded by WP_014621730 and WP_002946459.
- dcmp c DCMP C9H12N3O7P + atp c ATP C10H12N5O13P3 <=> adp c ADP C10H12N5O10P2 + dcdp c DCDP C9H12N3O10P2 in the cytosol. atp c+dcmp c⇌adp c+dcdp c (EC 2.7.4.25, 2.7.4.14, 2.7.4.13), encoded by WP_014621653.
- dcdp c DCDP C9H12N3O10P2 + atp c ATP C10H12N5O13P3 <=> adp c ADP C10H12N5O10P2 + dctp c DCTP C9H12N3O13P3 in the cytosol. atp c+dcdp c⇌adp c+dctp c (EC 2.7.4.6), encoded by WP_002947909.
- cytd c Cytidine + dctp c DCTP C9H12N3O13P3 => dcdp c DCDP C9H12N3O10P2 + cmp c CMP C9H12N3O8P in the cytosol. cytd c+dctp c→cmp c+dcdp c, encoded by WP_002946476.
- cytd c Cytidine + dgtp c DGTP C10H12N5O13P3 <=> cmp c CMP C9H12N3O8P + dgdp c DGDP C10H12N5O10P2 in the cytosol. cytd c+dgtp c⇌cmp c+dgdp c, encoded by WP_002946476.
- glyc3p c Glycerol 3-phosphate + 0.01 cdpdag LLA c CDPdiacylglycerol lactis specific <=> h c H+ + cmp c CMP C9H12N3O8P + 0.01 pgp LLA c Phosphatidylglycerophosphate lactis specific in the cytosol. glyc3p c+0.01cdpdag LLA c⇌cmp c+h c+0.01pgp LLA c, encoded by WP_002947777.
- utp c UTP C9H11N2O15P3 + h c H+ + gal1p c Alpha-D-Galactose 1-phosphate <=> ppi c Diphosphate + udpgal c UDPgalactose in the cytosol. gal1p c+h c+utp c⇌ppi c+udpgal c (EC 2.7.7.10, 2.7.7.64), encoded by WP_014621782.
- amp c AMP C10H12N5O7P + pppi c Inorganic triphosphate <=> adp c ADP C10H12N5O10P2 + ppi c Diphosphate in the cytosol. amp c+pppi c⇌adp c+ppi c (EC 2.7.4.3), encoded by WP_002952136.
- utp c UTP C9H11N2O15P3 + h c H+ + g1p c D-Glucose 1-phosphate <=> ppi c Diphosphate + udpg c UDPglucose in the cytosol. g1p c+h c+utp c⇌ppi c+udpg c (EC 2.7.7.64, 2.7.7.9), encoded by WP_014621993.
- nmn c NMN C11H14N2O8P + h c H+ + atp c ATP C10H12N5O13P3 <=> nad c Nicotinamide adenine dinucleotide + ppi c Diphosphate in the cytosol. atp c+h c+nmn c⇌nad c+ppi c (EC 2.7.7.18, 2.7.7.1), encoded by WP_002951698.
- nad c Nicotinamide adenine dinucleotide + htdol L c L-Histidinal + h2o c H2O H2O => 2 h c H+ + nadh c Nicotinamide adenine dinucleotide - reduced + his L c L-Histidine in the cytosol. h2o c+nad c+htdol L c→2.0h c+his L c+nadh c, encoded by WP_014621712.
- h c H+ + lipoate c Lipoate + atp c ATP C10H12N5O13P3 => ppi c Diphosphate + lipoamp c Lipoyl-AMP in the cytosol. atp c+h c+lipoate c→lipoamp c+ppi c, encoded by WP_014621575.
- lipoamp c Lipoyl-AMP => amp c AMP C10H12N5O7P + lipopb c Lipoate (protein bound) in the cytosol. lipoamp c→amp c+lipopb c, encoded by WP_014621575.
- h c H+ + nac c Nicotinate + prpp c 5-Phospho-alpha-D-ribose 1-diphosphate <=> nicrnt c Nicotinate D-ribonucleotide + ppi c Diphosphate in the cytosol. h c+nac c+prpp c⇌nicrnt c+ppi c (EC 2.4.2.11), encoded by WP_014621122.
- nicrnt c Nicotinate D-ribonucleotide + h2o c H2O H2O => pi c Phosphate + nicrns c Nicotinate D-ribonucleoside in the cytosol. h2o c+nicrnt c→pi c+nicrns c (EC 3.1.3.5), encoded by WP_082321149.
- pi c Phosphate + nicrns c Nicotinate D-ribonucleoside <=> nac c Nicotinate + r1p c Alpha-D-Ribose 1-phosphate in the cytosol. pi c+nicrns c⇌nac c+r1p c, encoded by WP_014621642.
- h c H+ + nac c Nicotinate + r1p c Alpha-D-Ribose 1-phosphate => pi c Phosphate + nicrns c Nicotinate D-ribonucleoside in the cytosol. h c+nac c+r1p c→pi c+nicrns c (EC 2.4.2.1), encoded by WP_011681179.
- pi c Phosphate + uri c Uridine <=> ura c Uracil + r1p c Alpha-D-Ribose 1-phosphate in the cytosol. pi c+uri c⇌r1p c+ura c (EC 2.4.2.2, 2.4.2.3), encoded by WP_014621642.
- pi c Phosphate + gsn c Guanosine <=> gua c Guanine + r1p c Alpha-D-Ribose 1-phosphate in the cytosol. gsn c+pi c⇌gua c+r1p c (EC 2.4.2.1, 2.4.2.15), encoded by WP_014621642 or WP_011681179.
- gua c Guanine + trnagua c + atp c ATP C10H12N5O13P3 => amp c AMP C10H12N5O7P + guatrna c + ppi c Diphosphate in the cytosol. atp c+gua c+trnagua c→amp c+ppi c+guatrna c, no gene assigned.
- orot5p c Orotidine 5'-phosphate + ppi c Diphosphate <=> prpp c 5-Phospho-alpha-D-ribose 1-diphosphate + orot c Orotate C5H3N2O4 in the cytosol. orot5p c+ppi c⇌orot c+prpp c (EC 2.4.2.10), encoded by WP_011681117.
- nad c Nicotinamide adenine dinucleotide + dhor S c (S)-Dihydroorotate <=> nadh c Nicotinamide adenine dinucleotide - reduced + orot c Orotate C5H3N2O4 in the cytosol. dhor S c+nad c⇌nadh c+orot c (EC 1.3.1.14), encoded by WP_014608411 and WP_014621544 and WP_002952956.
- h c H+ + nadh c Nicotinamide adenine dinucleotide - reduced + o2 c O2 O2 => h2o2 c Hydrogen peroxide + nad c Nicotinamide adenine dinucleotide in the cytosol. h c+nadh c+o2 c→h2o2 c+nad c (EC 1.6.3.1, 1.6.3.3), encoded by WP_011681305.
- h2o2 c Hydrogen peroxide + trdrd c Reduced thioredoxin => trdox c Oxidized thioredoxin + 2 h2o c H2O H2O in the cytosol. h2o2 c+trdrd c→2.0h2o c+trdox c (EC 1.11.1.16, 1.11.1.15), no gene assigned.
- h c H+ + nadph c Nicotinamide adenine dinucleotide phosphate - reduced + trdox c Oxidized thioredoxin => nadp c Nicotinamide adenine dinucleotide phosphate + trdrd c Reduced thioredoxin in the cytosol. h c+nadph c+trdox c→nadp c+trdrd c (EC 1.6.4.5, 1.8.1.9), encoded by WP_014621791 or WP_011226467.
- h c H+ + nadph c Nicotinamide adenine dinucleotide phosphate - reduced + 3oddecACP c 3-Oxododecanoyl-[acyl-carrier protein] <=> nadp c Nicotinamide adenine dinucleotide phosphate + 3hoddecACP c 10-methyl-3-hydroxy-dodecanoyl-ACP in the cytosol. 3oddecACP c+h c+nadph c⇌nadp c+3hoddecACP c, encoded by WP_002949780.
- 3hoddecACP c 10-methyl-3-hydroxy-dodecanoyl-ACP <=> h2o c H2O H2O + 10mtd2eACP c 10-methyl-trans-dodec-2-enoyl-ACP in the cytosol. 3hoddecACP c⇌h2o c+10mtd2eACP c, encoded by WP_002885470.
- h c H+ + nadph c Nicotinamide adenine dinucleotide phosphate - reduced + 11m3odACP c 11-methyl-3-oxo-dodecanoyl-ACP <=> nadp c Nicotinamide adenine dinucleotide phosphate + 11m3hdACP c 11-methyl-3-hydroxy-dodecanoyl-ACP in the cytosol. h c+nadph c+11m3odACP c⇌nadp c+11m3hdACP c, encoded by WP_002949780.
- 11m3hdACP c 11-methyl-3-hydroxy-dodecanoyl-ACP <=> 11mtdeACP c 11-methyl-trans-dodec-2-enoyl-ACP + h2o c H2O H2O in the cytosol. 11m3hdACP c⇌h2o c+11mtdeACP c, encoded by WP_002885470.
- nadp c Nicotinamide adenine dinucleotide phosphate + mlthf c 5,10-Methylenetetrahydrofolate <=> nadph c Nicotinamide adenine dinucleotide phosphate - reduced + methf c 5,10-Methenyltetrahydrofolate in the cytosol. mlthf c+nadp c⇌methf c+nadph c (EC 1.5.1.5), encoded by WP_014621350.
- h2o c H2O H2O + methf c 5,10-Methenyltetrahydrofolate <=> h c H+ + 10fthf c 10-Formyltetrahydrofolate in the cytosol. h2o c+methf c⇌10fthf c+h c (EC 3.5.4.9, 1.5.1.15), encoded by WP_014621438 or WP_014621350.
- gar c N1-(5-Phospho-D-ribosyl)glycinamide + 10fthf c 10-Formyltetrahydrofolate <=> h c H+ + thf c 5,6,7,8-Tetrahydrofolate + fgam c N2-Formyl-N1-(5-phospho-D-ribosyl)glycinamide in the cytosol. 10fthf c+gar c⇌fgam c+h c+thf c (EC 2.1.2.2), encoded by WP_011225263.
- h c H+ + adn c Adenosine + h2o c H2O H2O => ins c Inosine + nh4 c Ammonium in the cytosol. adn c+h c+h2o c→ins c+nh4 c (EC 3.5.4.4), encoded by WP_011225786 or WP_014608735.
- cdg c 7-deaza-7-carboxyguanine + atp c ATP C10H12N5O13P3 + nh4 c Ammonium => pi c Phosphate + adp c ADP C10H12N5O10P2 + h c H+ + h2o c H2O H2O + preq0 c 7-cyano-7-carbaguanine in the cytosol. atp c+cdg c+nh4 c→adp c+h c+h2o c+pi c+preq0 c (EC 6.3.4.20), encoded by WP_011681062.
- h c H+ + nadph c Nicotinamide adenine dinucleotide phosphate - reduced + 16m3ohdACP c 16-methyl-3-oxo-hexa-decanoyl-ACP => nadp c Nicotinamide adenine dinucleotide phosphate + 16m3hdACP c 16-methyl-3-hydroxy-hexa-decanoyl-ACP in the cytosol. h c+nadph c+16m3ohdACP c→nadp c+16m3hdACP c, encoded by WP_002949780.
- 16m3hdACP c 16-methyl-3-hydroxy-hexa-decanoyl-ACP => 16mthdeACP c 16-methyl-trans-hexa-dec-2-enoyl-ACP + h2o c H2O H2O in the cytosol. 16m3hdACP c→h2o c+16mthdeACP c, encoded by WP_002885470.
- icit c Isocitrate + nadp c Nicotinamide adenine dinucleotide phosphate <=> akg c 2-Oxoglutarate + nadph c Nicotinamide adenine dinucleotide phosphate - reduced + co2 c CO2 CO2 in the cytosol. icit c+nadp c⇌akg c+co2 c+nadph c (EC 1.1.1.42), encoded by WP_014621727 or WP_011681247.
- akg c 2-Oxoglutarate + ala B c Beta-Alanine <=> glu L c L-Glutamate + msa c Malonate semialdehyde in the cytosol. akg c+ala B c⇌glu L c+msa c, encoded by WP_011680827.
- akg c 2-Oxoglutarate + orn c Ornithine <=> glu L c L-Glutamate + glu5sa c L-Glutamate 5-semialdehyde in the cytosol. akg c+orn c⇌glu L c+glu5sa c (EC 2.6.1.13), encoded by WP_011680827.
- glu5sa c L-Glutamate 5-semialdehyde => h c H+ + 1pyr5c c 1-Pyrroline-5-carboxylate + h2o c H2O H2O in the cytosol. glu5sa c→1pyr5c c+h c+h2o c, no gene assigned.
- 2 h c H+ + nadph c Nicotinamide adenine dinucleotide phosphate - reduced + 1pyr5c c 1-Pyrroline-5-carboxylate => pro L c L-Proline + nadp c Nicotinamide adenine dinucleotide phosphate in the cytosol. 1pyr5c c+2.0h c+nadph c→nadp c+pro L c (EC 1.5.1.2), encoded by WP_011226616.
- h c H+ + nadph c Nicotinamide adenine dinucleotide phosphate - reduced + 8m3odACP c 8-methyl-3-oxo-decanoyl-ACP <=> nadp c Nicotinamide adenine dinucleotide phosphate + 8m3hdACP c 8-methyl-3-hydroxy-decanoyl-ACP in the cytosol. h c+nadph c+8m3odACP c⇌nadp c+8m3hdACP c, encoded by WP_002949780.
- 8m3hdACP c 8-methyl-3-hydroxy-decanoyl-ACP <=> 8mtd2eACP c 8-methyl-trans-dec-2-enoyl-ACP + h2o c H2O H2O in the cytosol. 8m3hdACP c⇌h2o c+8mtd2eACP c, encoded by WP_002885470.
- h c H+ + nadph c Nicotinamide adenine dinucleotide phosphate - reduced + 5m3hhACP c 5-methyl-3-oxo-hexanoyl-ACP <=> nadp c Nicotinamide adenine dinucleotide phosphate + 5m3hACP c 5-methyl-3-hydroxy-hexanoyl-ACP in the cytosol. h c+nadph c+5m3hhACP c⇌nadp c+5m3hACP c, encoded by WP_002949780.
- 5m3hACP c 5-methyl-3-hydroxy-hexanoyl-ACP <=> 5mhACP c 5-methyl-trans-hex-2-enoyl-ACP + h2o c H2O H2O in the cytosol. 5m3hACP c⇌h2o c+5mhACP c, encoded by WP_002885470.
- 12m3otACP c 12-methyl-3-oxo-tridecanoyl-ACP + h c H+ + nadph c Nicotinamide adenine dinucleotide phosphate - reduced <=> 12mdhtACP c 12-methyl-3-hydroxy-tridecanoyl-ACP + nadp c Nicotinamide adenine dinucleotide phosphate in the cytosol. h c+nadph c+12m3otACP c⇌nadp c+12mdhtACP c, encoded by WP_002949780.
- 12mdhtACP c 12-methyl-3-hydroxy-tridecanoyl-ACP <=> 12mtt2eACP c 12-methyl-trans-tridec-2-enoyl-ACP + h2o c H2O H2O in the cytosol. 12mdhtACP c⇌h2o c+12mtt2eACP c, encoded by WP_002885470.
- icit c Isocitrate + nadp c Nicotinamide adenine dinucleotide phosphate <=> h c H+ + nadph c Nicotinamide adenine dinucleotide phosphate - reduced + osuc c Oxalosuccinate in the cytosol. icit c+nadp c⇌h c+nadph c+osuc c, encoded by WP_014621727 or WP_011681247.
- h c H+ + nadph c Nicotinamide adenine dinucleotide phosphate - reduced + 3ovegACP c 3-Oxo-veganoyl-ACP => nadp c Nicotinamide adenine dinucleotide phosphate + 3hvegACP c 3-Hydroxyveganoyl-ACP in the cytosol. h c+nadph c+3ovegACP c→nadp c+3hvegACP c, encoded by WP_002949780.
- 3hvegACP c 3-Hydroxyveganoyl-ACP => h2o c H2O H2O + tvegeACP c Trans-veg-2-enoyl-ACP in the cytosol. 3hvegACP c→h2o c+tvegeACP c, encoded by WP_002885470.
- nadp c Nicotinamide adenine dinucleotide phosphate + r3hbACP_c_R-3-Hydroxybutanoyl-acyl-carrier protein <=> actACP c Acetoacetyl-ACP + h c H+ + nadph c Nicotinamide adenine dinucleotide phosphate - reduced in the cytosol. nadp c+r3hbACP c⇌actACP c+h c+nadph c, encoded by WP_002949780.
- actACP c Acetoacetyl-ACP + 11 h c H+ + 8 nadph c Nicotinamide adenine dinucleotide phosphate - reduced + 3 malACP c Malonyl-[acyl-carrier protein] => 3 co2 c CO2 CO2 + 3 ACP c Acyl carrier protein + 8 nadp c Nicotinamide adenine dinucleotide phosphate + dcaACP c Decanoyl-ACP (n-C10:0ACP) + 4 h2o c H2O H2O in the cytosol. actACP c+11.0h c+3.0malACP c+8.0nadph c→3.0ACP c+3.0co2 c+dcaACP c+4.0h2o c+8.0nadp c, encoded by WP_011681258 and WP_014621184 and WP_011680782 and WP_002949780.
- glyc c Glycerol + 2 udpg c UDPglucose + dcaACP c Decanoyl-ACP (n-C10:0ACP) + 2 palmACP c Palmitoyl-ACP (n-C16:0ACP) => 2 h c H+ + 3 ACP c Acyl carrier protein + TM GL1 c Thermotoga maritima glycolipid 1 + 2 udp c UDP C9H11N2O12P2 in the cytosol. dcaACP c+glyc c+2.0palmACP c+2.0udpg c→3.0ACP c+2.0h c+2.0udp c+TM GL1 c, no gene assigned.
- h c H+ + nadph c Nicotinamide adenine dinucleotide phosphate - reduced + uaccg c UDP-N-acetyl-3-O-(1-carboxyvinyl)-D-glucosamine => uamr c UDP-N-acetylmuramate + nadp c Nicotinamide adenine dinucleotide phosphate in the cytosol. h c+nadph c+uaccg c→nadp c+uamr c (EC 1.3.1.98), encoded by WP_011681479.
- nadp c Nicotinamide adenine dinucleotide phosphate + dtdp6dm c DTDP 6 deoxy L mannose <=> dtdp4d6dm c DTDP-4-dehydro-6-deoxy-L-mannose + h c H+ + nadph c Nicotinamide adenine dinucleotide phosphate - reduced in the cytosol. nadp c+dtdp6dm c⇌dtdp4d6dm c+h c+nadph c, encoded by WP_014621820.
- 2cpr5p c 1-(2-Carboxyphenylamino)-1-deoxy-D-ribulose 5-phosphate + h c H+ => co2 c CO2 CO2 + 3ig3p c C'-(3-Indolyl)-glycerol 3-phosphate + h2o c H2O H2O in the cytosol. 2cpr5p c+h c→3ig3p c+co2 c+h2o c (EC 4.1.1.48), encoded by WP_011681518.
- 3ig3p c C'-(3-Indolyl)-glycerol 3-phosphate => g3p c Glyceraldehyde 3-phosphate + indole c Indole in the cytosol. 3ig3p c→g3p c+indole c (EC 4.1.2.8, 4.2.1.20), encoded by (WP_014608624 and WP_014608623) or WP_014608623.
- dhap c Dihydroxyacetone phosphate <=> g3p c Glyceraldehyde 3-phosphate in the cytosol. dhap c⇌g3p c (EC 5.3.1.1), encoded by WP_002946314.
- pi c Phosphate + g3p c Glyceraldehyde 3-phosphate + nad c Nicotinamide adenine dinucleotide <=> 13dpg c 3-Phospho-D-glyceroyl phosphate + h c H+ + nadh c Nicotinamide adenine dinucleotide - reduced in the cytosol. g3p c+nad c+pi c⇌13dpg c+h c+nadh c (EC 1.2.1.59, 1.2.1.12), encoded by WP_014621967.
- h c H+ + malACP c Malonyl-[acyl-carrier protein] + 10mdACP c 10-methyl-dodecanoyl-ACP => 123oxtACP c 12-methyl-3-oxo-tetra-decanoyl-ACP + co2 c CO2 CO2 + ACP c Acyl carrier protein in the cytosol. h c+malACP c+10mdACP c→ACP c+co2 c+123oxtACP c, encoded by WP_002949773 and WP_011680782.
- dhor S c (S)-Dihydroorotate + h2o c H2O H2O <=> h c H+ + cbasp c N-Carbamoyl-L-aspartate in the cytosol. dhor S c+h2o c⇌cbasp c+h c (EC 3.5.2.3), encoded by WP_014621598.
- 2 h c H+ + 2 nadph c Nicotinamide adenine dinucleotide phosphate - reduced + hmgcoa c Hydroxymethylglutaryl CoA C27H39N7O20P3S => 2 nadp c Nicotinamide adenine dinucleotide phosphate + mev R c R Mevalonate C6H11O4 + coa c Coenzyme A in the cytosol. coa c+2.0nadp c+mev R c←2.0h c+2.0nadph c+hmgcoa c (EC 1.1.1.34), encoded by WP_014621334.
- 2 coa c Coenzyme A => coa2s c Coenzyme A disulfide in the cytosol. 2.0coa c→coa2s c, encoded by WP_011681305.
- pyr c Pyruvate + coa c Coenzyme A => accoa c Acetyl-CoA + for c Formate in the cytosol. coa c+pyr c→accoa c+for c (EC 2.3.1.54), encoded by WP_011226473 and WP_002946980.
- accoa c Acetyl-CoA + aacoa c Acetoacetyl-CoA + h2o c H2O H2O => h c H+ + hmgcoa c Hydroxymethylglutaryl CoA C27H39N7O20P3S + coa c Coenzyme A in the cytosol. coa c+h c+hmgcoa c←aacoa c+accoa c+h2o c (EC 2.3.3.10), encoded by WP_011680902.
- succ c Succinate + atp c ATP C10H12N5O13P3 + coa c Coenzyme A <=> pi c Phosphate + adp c ADP C10H12N5O10P2 + succoa c Succinyl-CoA in the cytosol. atp c+coa c+succ c⇌adp c+pi c+succoa c (EC 6.2.1.5), no gene assigned.
- pi c Phosphate + h c H+ + gsn c Guanosine => gua c Guanine + r1p c Alpha-D-Ribose 1-phosphate in the cytosol. gsn c+h c+pi c→gua c+r1p c, encoded by WP_014621642.
- gua c Guanine + prpp c 5-Phospho-alpha-D-ribose 1-diphosphate => gmp c GMP C10H12N5O8P + ppi c Diphosphate in the cytosol. gua c+prpp c→gmp c+ppi c (EC 2.4.2.7, 2.4.2.8, 2.4.2.22), encoded by WP_002947203 or WP_002948598.
- gmp c GMP C10H12N5O8P + h2o c H2O H2O => pi c Phosphate + gsn c Guanosine in the cytosol. gmp c+h2o c→gsn c+pi c (EC 3.1.3.5), encoded by WP_082321149.
- 0.114 pi c Phosphate [cytosol] + 0.057669 16mhdACP e 16-methyl-hexa-decanoyl-ACP [extracellular space] + 0.422906 12methedec e 12methedecACP c [extracellular space] + 0.185451 14mhdACP e 14-methyl-hexa-decanoyl-ACP [extracellular space] + 0.00667746 12mtACP e 12-methyl-tridecanoyl-ACP [extracellular space] + 0.0129502 hedACP e Hexadecanoyl-acp [extracellular space] + 0.0335896 vegACP e Veganoyl-ACP [extracellular space] + 0.00202347 myrsACP e Myristoyl-ACP (n-C14:0ACP) [extracellular space] + 0.0107244 16mpACP e 16-methyl-pentadecanoyl-ACP [extracellular space] + 0.0797248 15mhdACP e 15-methyl-hexa-decanoyl-ACP [extracellular space] + 0.017503 14mpACP e 14-methyl-pentadecanoyl-ACP [extracellular space] + 0.0898422 13mtdACP e 13-methyl-tetra-decanoyl-ACP [extracellular space] + 0.0362202 17mhdACP e 17-methyl-hexa-decanoyl-ACP [extracellular space] + 0.0447187 octACP e Octodecanoyl-ACP [extracellular space] => 0.114 ACP c Acyl carrier protein [cytosol] + act c Average acetyl-PO4- molecule [cytosol]. 0.114pi c+0.42290570619212methedec e+0.0066774585188212mtACP e+0.089842169162313mtdACP e+0.18545123431814mhdACP e+0.017503035208414mpACP e+0.079724807770115mhdACP e+0.057668959935216mhdACP e+0.010724403075716mpACP e+0.036220153783917mhdACP e+0.012950222582hedACP e+0.00202347227843myrsACP e+0.0447187373533octACP e+0.0335896398219vegACP e→0.114ACP c+act c, encoded by WP_011681251 and WP_014608752 and WP_011680624.
- glyc3p c Glycerol 3-phosphate + act c Average acetyl-PO4- molecule => pi c Phosphate + 1ag3p c 1-Acyl-sn-glycerol 3-phosphate in the cytosol. glyc3p c+act c→pi c+1ag3p c, encoded by WP_002950167.
- 1ag3p c 1-Acyl-sn-glycerol 3-phosphate + acACP MRSA c Average acyl ACP molecule => ptdoh MRSA c Phosphatidic acid + 0.114 ACP c Acyl carrier protein in the cytosol. 1ag3p c+acACP MRSA c→0.114ACP c+ptdoh MRSA c, encoded by WP_014621872.
- ptdoh MRSA c Phosphatidic acid + h c H+ + ctp c CTP C9H12N3O14P3 => pi c Phosphate + cdpdag MRSA c CDP-diacylglycerol in the cytosol. ctp c+h c+ptdoh MRSA c→pi c+cdpdag MRSA c, encoded by WP_014607913.
- glyc3p c Glycerol 3-phosphate + cdpdag MRSA c CDP-diacylglycerol => h c H+ + pgp MRSA c 1-(3-sn-phosphatidyl)-sn-glycerol 3-phosphate (MRSA) + cmp c CMP C9H12N3O8P in the cytosol. glyc3p c+cdpdag MRSA c→cmp c+h c+pgp MRSA c, encoded by WP_002947777.
- h c H+ + hexacp c Hexanoyl acyl carrier protein + malacp_c_Malonyl acyl carrier protein => co2 c CO2 CO2 + 3oxocacp c 3 Oxooctanoyl acyl carrier protein + acp c Acyl carrier Protein in the cytosol. h c+hexacp c+malacp c→co2 c+3oxocacp c+acp c, encoded by WP_011680782.
- h c H+ + nadph c Nicotinamide adenine dinucleotide phosphate - reduced + 3oxocacp c 3 Oxooctanoyl acyl carrier protein => nadp c Nicotinamide adenine dinucleotide phosphate + 3hocacp c 3 Hydroxyoctanoyl acyl carrier protein in the cytosol. h c+nadph c+3oxocacp c→nadp c+3hocacp c, encoded by WP_002949780.
- 3hocacp c 3 Hydroxyoctanoyl acyl carrier protein => 2toceacp c Trans Oct 2 enoyl acp + h2o c H2O H2O in the cytosol. 3hocacp c→h2o c+2toceacp c, encoded by WP_002885470.
- nadp c Nicotinamide adenine dinucleotide phosphate + 3hocACP c R-3-Hydroxyoctanoyl-acyl-carrier protein <=> h c H+ + nadph c Nicotinamide adenine dinucleotide phosphate - reduced + 3oxocACP c 3-oxooctanoyl-acp in the cytosol. nadp c+3hocACP c⇌h c+nadph c+3oxocACP c, encoded by WP_002949780.
- h c H+ + malACP c Malonyl-[acyl-carrier protein] + glmeACP c Glutaryl-ACP methyl ester => co2 c CO2 CO2 + ACP c Acyl carrier protein + skpmeACP c 3-Ketopimeloyl-ACP methyl ester in the cytosol. h c+malACP c+glmeACP c→ACP c+co2 c+skpmeACP c, encoded by WP_002949773 and WP_011680782.
- h c H+ + nadph c Nicotinamide adenine dinucleotide phosphate - reduced + skpmeACP c 3-Ketopimeloyl-ACP methyl ester => 3hpmeACP c 3-Hydroxypimeloyl-ACP methyl ester + nadp c Nicotinamide adenine dinucleotide phosphate in the cytosol. h c+nadph c+skpmeACP c→nadp c+3hpmeACP c, encoded by WP_002949780.
- 3hpmeACP c 3-Hydroxypimeloyl-ACP methyl ester => h2o c H2O H2O + epmeACP c Enoylpimeloyl-[acyl-carrier protein] methyl ester in the cytosol. 3hpmeACP c→epmeACP c+h2o c, encoded by WP_002885470.
- 4pasp c 4-Phospho-L-aspartate + nadph c Nicotinamide adenine dinucleotide phosphate - reduced <=> pi c Phosphate + nadp c Nicotinamide adenine dinucleotide phosphate + aspsa c L-Aspartate 4-semialdehyde in the cytosol. 4pasp c+nadph c⇌aspsa c+nadp c+pi c, encoded by WP_014621738.
- pi c Phosphate + nadp c Nicotinamide adenine dinucleotide phosphate + aspsa c L-Aspartate 4-semialdehyde <=> 4pasp c 4-Phospho-L-aspartate + h c H+ + nadph c Nicotinamide adenine dinucleotide phosphate - reduced in the cytosol. aspsa c+nadp c+pi c⇌4pasp c+h c+nadph c (EC 1.2.1.11), encoded by WP_014621738.
- asp L c L-Aspartate + atp c ATP C10H12N5O13P3 <=> 4pasp c 4-Phospho-L-aspartate + adp c ADP C10H12N5O10P2 in the cytosol. asp L c+atp c⇌4pasp c+adp c (EC 2.7.2.4), encoded by WP_002949766.
- pan4p c Pantetheine 4'-phosphate + h c H+ + atp c ATP C10H12N5O13P3 => ppi c Diphosphate + dpcoa c Dephospho-CoA in the cytosol. atp c+h c+pan4p c→dpcoa c+ppi c (EC 2.7.7.3), encoded by WP_014621910.
- atp c ATP C10H12N5O13P3 + dpcoa c Dephospho-CoA => adp c ADP C10H12N5O10P2 + h c H+ + coa c Coenzyme A in the cytosol. atp c+dpcoa c→adp c+coa c+h c (EC 2.7.1.24), encoded by WP_014621355.
- accoa c Acetyl-CoA + hom L c L-Homoserine <=> achms c O Acetyl L homoserine C6H11NO4 + coa c Coenzyme A in the cytosol. accoa c+hom L c⇌coa c+achms c (EC 2.3.1.31), encoded by WP_011681256.
- achms c O Acetyl L homoserine C6H11NO4 + h2s c Hydrogen sulfide => ac c Acetate + h c H+ + hcys L c L-Homocysteine in the cytosol. h2s c+achms c→ac c+h c+hcys L c (EC 2.5.1.49), encoded by WP_011681066 or WP_002946733 or WP_014621566.
- achms c O Acetyl L homoserine C6H11NO4 + cys L c L-Cysteine <=> ac c Acetate + h c H+ + cyst L c L-Cystathionine in the cytosol. cys L c+achms c⇌ac c+cyst L c+h c (EC 2.5.1.48), encoded by WP_011681066 or WP_002946733 or WP_014621566.
- n6all26d c N6-Acetyl-LL-2,6-diaminoheptanedioate + h2o c H2O H2O <=> ac c Acetate + 26dap LL c LL-2,6-Diaminoheptanedioate in the cytosol. h2o c+n6all26d c⇌26dap LL c+ac c (EC 3.5.1.47), encoded by WP_014621327 or WP_011681671.
- 26dap LL c LL-2,6-Diaminoheptanedioate <=> 26dap M c Meso-2,6-Diaminoheptanedioate in the cytosol. 26dap LL c⇌26dap M c (EC 5.1.1.7), no gene assigned.
- 26dap M c Meso-2,6-Diaminoheptanedioate + atp c ATP C10H12N5O13P3 + uamag c UDP-N-acetylmuramoyl-L-alanyl-D-glutamate => pi c Phosphate + adp c ADP C10H12N5O10P2 + h c H+ + ugmd c UDP-N-acetylmuramoyl-L-alanyl-D-gamma-glutamyl-meso-2,6-diaminopimelate in the cytosol. 26dap M c+atp c+uamag c→adp c+h c+pi c+ugmd c (EC 6.3.2.13), encoded by WP_014621170.
- h c H+ + 3mop c (S)-3-Methyl-2-oxopentanoate => 2mbald c 2 methylbutyraldehyde C5H10O + co2 c CO2 CO2 in the cytosol. 3mop c+h c→co2 c+2mbald c (EC 4.1.1.72), no gene assigned.
- h c H+ + nh3 c Ammonia <=> nh4 c Ammonium in the cytosol. h c+nh3 c⇌nh4 c, no gene assigned.
- iad_c_Indole 3 acetamide C10H10N2O + h2o c H2O H2O <=> ind3ac c Indole 3 acetate C10H8NO2 + nh4 c Ammonium in the cytosol. h2o c+iad c⇌nh4 c+ind3ac c (EC 3.5.1.4), encoded by WP_011680824.
- 4gudbd_c_4 Guanidinobutanamide C5H13N4O + h2o c H2O H2O <=> 4gudbutn_c_4 Guanidinobutanoate C5H11N3O2 + nh4 c Ammonium in the cytosol. h2o c+4gudbd c⇌nh4 c+4gudbutn c (EC 3.5.1.4), encoded by WP_011680824.
- glu L c L-Glutamate + atp c ATP C10H12N5O13P3 + nh4 c Ammonium => pi c Phosphate + adp c ADP C10H12N5O10P2 + h c H+ + gln L c L-Glutamine in the cytosol. atp c+glu L c+nh4 c→adp c+gln L c+h c+pi c (EC 6.3.1.2), encoded by WP_011681641.
- 4 atp c ATP C10H12N5O13P3 + 4 h2o c H2O H2O + adcobdam c Adenosyl cobyrinate diamide + 4 gln L c L-Glutamine => 4 pi c Phosphate + 4 adp c ADP C10H12N5O10P2 + 4 h c H+ + 4 glu L c L-Glutamate + adcobhex c Adenosyl-cobyric acid in the cytosol. 4.0atp c+4.0gln L c+4.0h2o c+adcobdam c→4.0adp c+4.0glu L c+4.0h c+4.0pi c+adcobhex c (EC 6.3.5.10), encoded by WP_011681292.
- glu L c L-Glutamate + nad c Nicotinamide adenine dinucleotide + h2o c H2O H2O => akg c 2-Oxoglutarate + h c H+ + nadh c Nicotinamide adenine dinucleotide - reduced + nh4 c Ammonium in the cytosol. glu L c+h2o c+nad c→akg c+h c+nadh c+nh4 c (EC 1.4.1.3, 1.4.1.4, 1.4.1.2), encoded by WP_011680803.
- nal2a6o c N-Acetyl-L-2-amino-6-oxopimelate + glu L c L-Glutamate <=> akg c 2-Oxoglutarate + n6all26d c N6-Acetyl-LL-2,6-diaminoheptanedioate in the cytosol. glu L c+nal2a6o c⇌akg c+n6all26d c, encoded by WP_011680827.
- akg c 2-Oxoglutarate + asp L c L-Aspartate <=> glu L c L-Glutamate + oaa c Oxaloacetate in the cytosol. akg c+asp L c⇌glu L c+oaa c (EC 2.6.1.1), encoded by WP_011680586 or WP_014621227 or WP_014621460 or WP_011226456 or WP_011680761 or WP_014621827.
- glu L c L-Glutamate + 3php c 3-Phosphohydroxypyruvate => pser L c O-Phospho-L-serine + akg c 2-Oxoglutarate in the cytosol. 3php c+glu L c→akg c+pser L c (EC 2.6.1.52), encoded by WP_011227455.
- nal2a6o c N-Acetyl-L-2-amino-6-oxopimelate + akg c 2-Oxoglutarate => glu L c L-Glutamate + n6all26d c N6-Acetyl-LL-2,6-diaminoheptanedioate in the cytosol. akg c+nal2a6o c→glu L c+n6all26d c, encoded by WP_011680586 or WP_014621227 or WP_014621460 or WP_011226456 or WP_011680761 or WP_014621827.
- trnaglu c TRNA (Glu) + glu L c L-Glutamate + atp c ATP C10H12N5O13P3 => amp c AMP C10H12N5O7P + ppi c Diphosphate + glutrna c L-Glutamyl-tRNA(Glu) in the cytosol. atp c+glu L c+trnaglu c→amp c+glutrna c+ppi c (EC 6.1.1.17, 6.1.1.24), encoded by WP_002953532.
- atp c ATP C10H12N5O13P3 + h2o c H2O H2O + gln L c L-Glutamine + glutrna c L-Glutamyl-tRNA(Glu) => pi c Phosphate + adp c ADP C10H12N5O10P2 + h c H+ + glu L c L-Glutamate + glntrna c L-Glutaminyl-tRNA(Gln) in the cytosol. atp c+gln L c+glutrna c+h2o c→adp c+glntrna c+glu L c+h c+pi c, encoded by WP_002884769 and WP_014608642 and WP_014608641.
- 0.049 cystrna c L-Cysteinyl-tRNA(Cys) + 0.073 valtrna c L-Valyl-tRNA(Val) + 0.047 asptrna c L-Aspartyl-tRNA(Asp) + 0.042 argtrna c L-Arginyl-tRNA(Arg) + 0.04 phetrna c L-Phenylalanyl-tRNA(Phe) + 0.01 glytrna c Glycyl-tRNA(Gly) + 0.055 glntrna c L-Glutaminyl-tRNA(Gln) + 2.306 h2o c H2O H2O + 0.055 glutrna c L-Glutamyl-tRNA(Glu) + 0.047 asntrna c L-Asparaginyl-tRNA(Asn) + 0.043 protrna c L-Prolyl-tRNA(Pro) + 0.087 alatrna c L-Alanyl-tRNA(Ala) + 0.088 leutrna c L-Leucyl-tRNA(Leu) + 0.058 iletrna c L-Isoleucyl-tRNA(Ile) + 0.059 sertrna c L-Seryl-tRNA(Ser) + 0.03 tyrtrna c L-Tyrosyl-tRNA(Tyr) + 0.066 thrtrna c L-Threonyl-tRNA(Thr) + 0.056 lystrna c L-Lysine-tRNA (Lys) + 0.02 mettrna c L-Methionyl-tRNA (Met) + 0.008 trptrna c L-Tryptophanyl-tRNA(Trp) + 0.306 atp c ATP C10H12N5O13P3 + 2 gtp c GTP C10H12N5O14P3 + 0.018 histrna c L-Histidyl-tRNA(His) => 0.042 trnaarg c TRNA(Arg) + 0.306 adp c ADP C10H12N5O10P2 + 0.047 trnaasn c TRNA Asn C10H17O10PR2 + 0.04 trnaphe c TRNA(Phe) + 0.018 trnahis c TRNA(His) + 0.058 trnaile c TRNA(Ile) + 0.01 trnagly c TRNA(Gly) + 0.049 trnacys c TRNA(Cys) + 0.001 PROT LLA c Protein for biomass Lactis specific v1 + 0.02 trnamet c TRNA(Met) + 2.306 pi c Phosphate + 0.055 trnaglu c TRNA (Glu) + 0.03 trnatyr c TRNA(Tyr) + 2.306 h c H+ + 0.073 trnaval c TRNA(Val) + 0.056 trnalys c TRNA(Lys) + 0.087 trnaala c TRNA(Ala) + 0.047 trnaasp c TRNA(Asp) + 0.088 trnaleu c TRNA(Leu) + 0.066 trnathr c TRNA(Thr) + 0.008 trnatrp c TRNA(Trp) + 0.043 trnapro c TRNA(Pro) + 2 gdp c GDP C10H12N5O11P2 + 0.059 trnaser c TRNA(Ser) + 0.055 trnagln c TRNA(Gln) in the cytosol. 0.087alatrna c+0.042argtrna c+0.047asntrna c+0.047asptrna c+0.306atp c+0.049cystrna c+0.055glntrna c+0.055glutrna c+0.01glytrna c+2.0gtp c+2.306h2o c+0.018histrna c+0.058iletrna c+0.088leutrna c+0.056lystrna c+0.02mettrna c+0.04phetrna c+0.043protrna c+0.059sertrna c+0.066thrtrna c+0.008trptrna c+0.03tyrtrna c+0.073valtrna c⇌0.306adp c+2.0gdp c+2.306h c+2.306pi c+0.087trnaala c+0.042trnaarg c+0.047trnaasn c+0.047trnaasp c+0.049trnacys c+0.055trnagln c+0.055trnaglu c+0.01trnagly c+0.018trnahis c+0.058trnaile c+0.088trnaleu c+0.056trnalys c+0.02trnamet c+0.04trnaphe c+0.043trnapro c+0.059trnaser c+0.066trnathr c+0.008trnatrp c+0.03trnatyr c+0.073trnaval c+0.001PROT LLA c, no gene assigned. Closed in the default model.
- 4 glu L c L-Glutamate + thf c 5,6,7,8-Tetrahydrofolate + 4 atp c ATP C10H12N5O13P3 <=> 4 pi c Phosphate + 4 adp c ADP C10H12N5O10P2 + 4 h c H+ + thfglu c Tetrahydrofolyl Glu 2 C24H27N8O9 in the cytosol. 4.0atp c+4.0glu L c+thf c⇌4.0adp c+4.0h c+4.0pi c+thfglu c (EC 6.3.2.17), encoded by WP_014621855 or WP_014608016.
- h c H+ + fmn c FMN C17H19N4O9P + atp c ATP C10H12N5O13P3 => fad c Flavin adenine dinucleotide oxidized + ppi c Diphosphate in the cytosol. atp c+fmn c+h c→fad c+ppi c (EC 2.7.7.2), encoded by WP_011681127.
- h c H+ + ctp c CTP C9H12N3O14P3 + 0.01 pa LLA c Phosphatidic acid Lactis specific <=> ppi c Diphosphate + 0.01 cdpdag LLA c CDPdiacylglycerol lactis specific in the cytosol. ctp c+h c+0.01pa LLA c⇌ppi c+0.01cdpdag LLA c, encoded by WP_014607913.
- h c H+ + ddeacp c Dodecanoyl acyl carrier protein + malacp_c_Malonyl acyl carrier protein => co2 c CO2 CO2 + 3oxtdacp c 3 Oxotetradecanoyl acyl carrier protein + acp c Acyl carrier Protein in the cytosol. h c+ddeacp c+malacp c→co2 c+3oxtdacp c+acp c, encoded by WP_011680782.
- h c H+ + nadph c Nicotinamide adenine dinucleotide phosphate - reduced + 3oxtdacp c 3 Oxotetradecanoyl acyl carrier protein => nadp c Nicotinamide adenine dinucleotide phosphate + 3htdacp c 3R 3 Hydroxytetradecanoyl acyl carrier protein in the cytosol. h c+nadph c+3oxtdacp c→nadp c+3htdacp c, encoded by WP_002949780.
- 3htdacp c 3R 3 Hydroxytetradecanoyl acyl carrier protein => 2ttdeacp c Trans Tetradec 2 enoyl acyl carrier protein + h2o c H2O H2O in the cytosol. 3htdacp c→h2o c+2ttdeacp c, encoded by WP_002885470.
- 2ttdeacp c Trans Tetradec 2 enoyl acyl carrier protein <=> 2ctdeacp c Cis Tetradec 2 enoyl acyl carrier protein in the cytosol. 2ttdeacp c⇌2ctdeacp c, no gene assigned.
- 0.03 2chdeacp c Cis Hexadec 2 enoyl acyl carrier protein + 0.01 agly3p LLA c 1 Acyl sn glycerol 3 phosphate lactis specific + 0.295 hdeacp c Hexadecanoyl acyl carrier protein + 0.005 2ctdeacp c Cis Tetradec 2 enoyl acyl carrier protein + 0.44 2cocdacp c Cis Octadec 2 enoyl acyl carrier protein + 0.01 ocdacp c Octadecanoyl acyl carrier protein + 0.13 cpocdacp c Cyclopropanoyl octadecanoyl acyl carrier protein + 0.09 tdeacp c Tetradecanoyl acyl carrier protein => 0.01 pa LLA c Phosphatidic acid Lactis specific + acp c Acyl carrier Protein in the cytosol. 0.032chdeacp c+0.442cocdacp c+0.0052ctdeacp c+0.01agly3p LLA c+0.13cpocdacp c+0.295hdeacp c+0.01ocdacp c+0.09tdeacp c→acp c+0.01pa LLA c, encoded by WP_014621872.
- 0.01 pa LLA c Phosphatidic acid Lactis specific + h2o c H2O H2O => pi c Phosphate + 0.01 12dgr LLA c 1 2 diacylglycerol lactis specific in the cytosol. h2o c+0.01pa LLA c→pi c+0.0112dgr LLA c, no gene assigned.